# De Novo Triacylglycerol Biosynthesis TG(16:1(9Z)/18:2(9Z,12Z)/20:5(5Z,8Z,11Z,14Z,17Z)) (SMP0074327, PW075343)

Organism: Bos taurus
Category: Metabolic

## Description
A triglyceride (TG, triacylglycerol, TAG, or triacylglyceride) is an ester derived from glycerol and three fatty acids. Triglycerides are the main constituents of body fat in humans and other animals, as well as vegetable fat. They are also present in the blood to enable the bidirectional transference of adipose fat and blood glucose from the liver, and are a major component of human skin oils (Wikipedia). De novo biosynthesis of triglycerides is also known as the phosphatidic acid pathway, and it is mainly associated with the liver and adipose tissue. All membrane-localized enzymes are coloured dark green in the image. First, dihydroxyacetone phosphate (or glycerone phosphate) from glycolysis is used by the cytosolic enzyme glycerol-3-phosphate dehydrogenase [NAD(+)] to synthesize sn-glycerol 3-phosphate. Second, the mitochondrial outer membrane enzyme glycerol-3-phosphate acyltransferase esterifies an acyl-group to the sn-1 position of sn-glycerol 3-phosphate to form 1-acyl-sn-glycerol 3-phosphate (lysophosphatidic acid or LPA). The next three steps are localized to the endoplasmic reticulum membrane. The enzyme 1-acyl-sn-glycerol-3-phosphate acyltransferase converts LPA into phosphatidic acid (1,2-diacyl-sn-glycerol 3-phosphate) by esterifying an acyl-group to the sn-2 position of the glycerol backbone. Next, magnesium-dependent phosphatidate phosphatase catalyzes the conversion of phosphatidic acid into diacylglycerol. Last, the enzyme diacylglycerol O-acyltransferase synthesizes triacylglycerol from diacylglycerol and a fatty acyl-CoA.

## Reactions
1. NADH + Dihydroxyacetone phosphate + Hydrogen Ion => NAD + Glycerol 3-phosphate; enzyme: Glycerol-3-phosphate dehydrogenase [NAD(+)], cytoplasmic (GPD1)
2. Palmitoleyl-CoA + Glycerol 3-phosphate => Coenzyme A + LPA(16:1(9Z)/0:0); enzyme: Dihydroxyacetone phosphate acyltransferase (GNPAT)
3. Transport: LPA(16:1(9Z)/0:0) [Mitochondrial Outer Membrane] => LPA(16:1(9Z)/0:0) [Endoplasmic Reticulum Membrane]
4. Linoleoyl-CoA + LPA(16:1(9Z)/0:0) => Coenzyme A + PA(16:1(9Z)/18:2(9Z,12Z)); enzyme: 1-acyl-sn-glycerol-3-phosphate acyltransferase alpha (AGPAT1)
5. PA(16:1(9Z)/18:2(9Z,12Z)) + Water => DG(16:1(9Z)/18:2(9Z,12Z)/0:0) + Phosphate; enzyme: Lipin 1 (LPIN1)
6. Eicosapentaenoyl-CoA + DG(16:1(9Z)/18:2(9Z,12Z)/0:0) => Coenzyme A + TG(16:1(9Z)/18:2(9Z,12Z)/20:5(5Z,8Z,11Z,14Z,17Z)); enzyme: Diacylglycerol O-acyltransferase 1 (DGAT1)

## Linked pathways
Glycolysis via Dihydroxyacetone phosphate

## Proteins
Glycerol-3-phosphate dehydrogenase [NAD(+)], cytoplasmic (GPD1, Q5EA88); Dihydroxyacetone phosphate acyltransferase (GNPAT, A4IF87); Lipin 1 (LPIN1, E1BPE8); Diacylglycerol O-acyltransferase 1 (DGAT1, Q8MK44); 1-acyl-sn-glycerol-3-phosphate acyltransferase alpha (AGPAT1, Q95JH2)

## Metabolites
Coenzyme A; DG(16:1(9Z)/18:2(9Z,12Z)/0:0); Dihydroxyacetone phosphate; Eicosapentaenoyl-CoA; Glycerol 3-phosphate; Hydrogen Ion; LPA(16:1(9Z)/0:0); Linoleoyl-CoA; NAD; NADH; PA(16:1(9Z)/18:2(9Z,12Z)); Palmitoleyl-CoA; Phosphate; TG(16:1(9Z)/18:2(9Z,12Z)/20:5(5Z,8Z,11Z,14Z,17Z)); Water